Glutathione metabolism in Homo sapiens
Subsystem of HOP92 (SysBioChalmers/EnzymeConstrained_humanModels), a genome-scale metabolic model of Homo sapiens. It holds 17 reactions and 24 genes.

1. HMR_3933, EC 1.1.1.284
   formylglutathione + H+ + NADH <-> hydroxymethylglutathione + NAD+  (cytosol)
   Genes: ADH5
   Evidence: PMID 18288723

2. HMR_3937, EC 3.1.2.12
   formylglutathione + H2O -> formate + GSH + H+  (cytosol)
   Genes: ESD
   Evidence: PMID 18288723

3. HMR_4116, EC 1.11.1.9, 1.11.1.15
   2 GSH + H2O2 -> GSSG + 2 H2O  (cytosol)
   Genes: PRDX1 or PRDX6 or PRDX5 or GPX8 or PRDX3 or GPX4 or PRDX2 or GPX3 or GPX1
   Evidence: PMID 12427732, 2229017, 25178, 28781, 4209402, 6882790, 7437054

4. HMR_3868, EC 1.8.1.7
   GSSG + H+ + NADH -> 2 GSH + NAD+  (cytosol)
   Genes: GSR
   Evidence: PMID 10781871, 12821209, 237878, 31912, 4380255, 8981046, 9621574

5. HMR_4175, EC 2.3.2.2, 3.4.11.4
   GSH + H2O -> cys-gly + glutamate  (cytosol)
   Genes: GGT1 or GGT7 or GGTLC3
   Evidence: PMID 1968061, 3511062

6. HMR_4328, EC 3.4.11.1, 3.4.11.2
   cys-gly + H2O -> cysteine + glycine  (cytosol)
   Genes: LAP3 or NPEPPS or ANPEP
   Evidence: PMID 16189153, 9751082

7. HMR_4324, EC 6.3.2.2
   ATP + cysteine + glutamate -> ADP + gamma-glutamyl-cysteine + H+ + Pi  (cytosol)
   Genes: GCLC and GCLM
   Evidence: PMID 10218110, 10978506

8. HMR_4326, EC 6.3.2.3
   ATP + gamma-glutamyl-cysteine + glycine -> ADP + GSH + H+ + Pi  (cytosol)
   Genes: GSS
   Evidence: PMID 10978506, 11080313, 2888673

9. HMR_8769, EC 2.3.2.2
   alanine [cytosol] + GSH [cytosol] -> (5-L-glutamyl)-L-amino acid [extracellular] + cys-gly [extracellular]
   Genes: GGT1 or GGT7

10. HMR_8770, EC 2.3.2.4
   (5-L-glutamyl)-L-amino acid [extracellular] -> 5-oxoproline [cytosol] + alanine [cytosol]
   Genes: GGCT or GGACT

11. HMR_3889, EC 3.5.2.9
   5-oxoproline + ATP + 2 H2O -> ADP + glutamate + H+ + Pi  (cytosol)
   Genes: OPLAH
   Evidence: PMID 10078874, 9516961

12. HMR_4329, EC 3.4.11.1, 3.4.11.2
   cys-gly + H2O -> cysteine + glycine  (extracellular)
   Genes: LAP3 or NPEPPS or ANPEP
   Evidence: PMID 16189153, 9751082

13. HMR_4708, EC 2.3.2.4
   gamma-glutamyl-cysteine -> 5-oxoproline + cysteine  (cytosol)
   Genes: GGCT or GGACT
   Evidence: PMID 6137189

14. HMR_4120, EC 1.11.1.9, 1.11.1.15
   2 GSH + H2O2 -> GSSG + 2 H2O  (extracellular)
   Genes: PRDX1 or PRDX6 or PRDX5 or GPX8 or PRDX3 or GPX4 or PRDX2 or GPX3 or GPX1
   Evidence: PMID 12427732, 2229017, 25178, 28781, 4209402, 6882790, 7437054

15. HMR_4176, EC 2.3.2.2, 3.4.11.4
   GSH + H2O -> cys-gly + glutamate  (extracellular)
   Genes: GGT1 or GGT7 or GGTLC3
   Evidence: PMID 1968061, 3511062

16. HMR_3869, EC 1.8.1.7
   GSSG + H+ + NADH -> 2 GSH + NAD+  (mitochondria)
   Genes: GSR
   Evidence: PMID 10781871, 12821209, 237878, 31912, 4380255, 8981046, 9621574

17. HMR_4121, EC 1.11.1.9, 1.11.1.15
   2 GSH + H2O2 -> GSSG + 2 H2O  (mitochondria)
   Genes: PRDX1 or PRDX6 or PRDX5 or GPX8 or PRDX3 or GPX4 or PRDX2 or GPX3 or GPX1
   Evidence: PMID 12427732, 2229017, 25178, 28781, 4209402, 6882790, 7437054

Genes: GSR, OPLAH, ADH5, ESD, PRDX1, PRDX6, PRDX5, GPX8, PRDX3, GPX4, PRDX2, GPX3, GPX1, GGT1, GGT7, GGTLC3, GCLC, GCLM, GSS, LAP3, NPEPPS, ANPEP, GGCT, GGACT